glycolysis I (from glucose 6-phosphate) in [Clostridium] innocuum
Subsystem of Clostridium_innocuum_HFG2 (aitorres2/Analysis-of-Metabolic-Interactions-in-a-Synthetic-Consortium-Including-Butyrogenic-Gut-Microbes), a genome-scale metabolic model of [Clostridium] innocuum. It holds 43 reactions and 12 genes.

1. 2-phospho-D-glycerate hydro-lyase (phosphoenolpyruvate-forming), EC 4.2.1.11
   2-Phospho-D-glycerate <=> H2O + Phosphoenolpyruvate  (cytosol)
   Genes: contig_53_288863_287571
   KEGG R00658; MetaNetX MNXR97932

2. ATP:pyruvate 2-O-phosphotransferase, EC 2.7.1.40
   H+ + ADP + Phosphoenolpyruvate => Pyruvate + ATP  (cytosol)
   Genes: contig_36_76800_75406
   KEGG R00200; MetaNetX MNXR103371

3. ATP:pyruvate,water phosphotransferase, EC 2.7.9.2
   H2O + Pyruvate + ATP => Phosphate + 3 H+ + AMP + Phosphoenolpyruvate  (cytosol)
   KEGG R00199; MetaNetX MNXR103140

4. GTP:pyruvate 2-O-phosphotransferase, EC 2.7.1.40
   H+ + Phosphoenolpyruvate + GDP => Pyruvate + GTP  (cytosol)
   Genes: contig_36_76800_75406
   KEGG R00430; MetaNetX MNXR100460

5. CTP:pyruvate 2-O-phosphotransferase, EC 2.7.1.40
   H+ + Phosphoenolpyruvate + CDP => Pyruvate + CTP  (cytosol)
   Genes: contig_36_76800_75406
   KEGG R00572; MetaNetX MNXR103373

6. CTP:D-fructose-6-phosphate 1-phosphotransferase, EC 2.7.1.11
   CTP + D-fructose-6-phosphate => H+ + CDP + D-fructose-1,6-bisphosphate  (cytosol)
   Genes: contig_36_77824_76868
   KEGG R00767; MetaNetX MNXR106674

7. D-Fructose-1,6-bisphosphate 1-phosphohydrolase, EC 3.1.3.11
   H2O + D-fructose-1,6-bisphosphate => Phosphate + D-fructose-6-phosphate  (cytosol)
   KEGG R00762; MetaNetX MNXR106670

8. ATP:D-fructose-6-phosphate 1-phosphotransferase, EC 2.7.1.11
   ATP + D-fructose-6-phosphate => H+ + ADP + D-fructose-1,6-bisphosphate  (cytosol)
   Genes: contig_36_77824_76868
   KEGG R00756; MetaNetX MNXR106666

9. D-fructose-1,6-bisphosphate D-glyceraldehyde-3-phosphate-lyase (glycerone-phosphate-forming), EC 4.1.2.13, 4.1.2.7
   D-fructose-1,6-bisphosphate <=> Glycerone-phosphate + Glyceraldehyde3-phosphate  (cytosol)
   Genes: contig_19_170233_169370 or contig_5_70336_69455
   KEGG R01068; MetaNetX MNXR99459

10. D-glyceraldehyde-3-phosphate aldose-ketose-isomerase, EC 5.3.1.1
   Glyceraldehyde3-phosphate <=> Glycerone-phosphate  (cytosol)
   Genes: contig_20_12102_11371
   KEGG R01015; MetaNetX MNXR104918

11. Sedoheptulose 1,7-bisphosphate D-glyceraldehyde-3-phosphate-lyase, EC 4.1.2.13, 4.1.2.7
   Sedoheptulose 1,7-bisphosphate <=> Glycerone-phosphate + D-Erythrose4-phosphate  (cytosol)
   Genes: contig_19_170233_169370 or contig_5_70336_69455
   KEGG R01829; MetaNetX MNXR99461

12. D-Fructose 1-phosphate D-glyceraldehyde-3-phosphate-lyase, EC 4.1.2.13, 4.1.2.7
   D-fructose-1-phosphate <=> Glycerone-phosphate + D-Glyceraldehyde  (cytosol)
   Genes: contig_19_170233_169370 or contig_5_70336_69455
   KEGG R02568; MetaNetX MNXR99460

13. beta-D-fructose-1,6-bisphosphate D-glyceraldehyde-3-phosphate-lyase (glycerone-phosphate-forming), EC 4.1.2.13, 4.1.2.7
   1,6-di-O-phosphonato-beta-D-fructofuranose <=> Glycerone-phosphate + Glyceraldehyde3-phosphate  (cytosol)
   Genes: contig_19_170233_169370 or contig_5_70336_69455

14. D-Glyceraldehyde-3-phosphate:NAD+ oxidoreductase(phosphorylating), EC 1.2.1.12
   Phosphate + NAD + Glyceraldehyde3-phosphate <=> H+ + NADH + 1,3-Bisphospho-D-glycerate  (cytosol)
   Genes: contig_53_297218_296208
   KEGG R01061; MetaNetX MNXR100040

15. ATP:3-phospho-D-glycerate 1-phosphotransferase, EC 2.7.2.3
   ATP + 3-Phosphoglycerate <=> ADP + 1,3-Bisphospho-D-glycerate  (cytosol)
   Genes: contig_20_13302_12133
   KEGG R01512; MetaNetX MNXR102538

16. UTP:D-fructose-6-phosphate 1-phosphotransferase, EC 2.7.1.11
   UTP + D-fructose-6-phosphate => H+ + UDP + D-fructose-1,6-bisphosphate  (cytosol)
   Genes: contig_36_77824_76868
   KEGG R00769; MetaNetX MNXR106676

17. ITP:D-fructose-6-phosphate 1-phosphotransferase, EC 2.7.1.11
   ITP + D-fructose-6-phosphate => H+ + IDP + D-fructose-1,6-bisphosphate  (cytosol)
   Genes: contig_36_77824_76868
   KEGG R00770; MetaNetX MNXR106677

18. ITP:pyruvate 2-O-phosphotransferase, EC 2.7.1.40
   H+ + Phosphoenolpyruvate + IDP => Pyruvate + ITP  (cytosol)
   Genes: contig_36_76800_75406
   KEGG R00724; MetaNetX MNXR103374

19. ITP:Sedoheptulose 7-phosphate 1-phosphotransferase, EC 2.7.1.11
   ITP + Sedoheptulose7-phosphate => H+ + IDP + Sedoheptulose 1,7-bisphosphate  (cytosol)
   Genes: contig_36_77824_76868

20. ITP:D-Tagatose 6-phosphate 1-phosphotransferase, EC 2.7.1.11
   ITP + D-Tagatose 6-phosphate => H+ + IDP + D-Tagatose 1,6-biphosphate  (cytosol)
   Genes: contig_36_77824_76868
   KEGG R03239; MetaNetX MNXR108041

21. ITP:D-fructose-6-phosphate 1-phosphotransferase, EC 2.7.1.11
   ITP + 6-O-phosphonato-beta-D-fructofuranose => H+ + IDP + 1,6-di-O-phosphonato-beta-D-fructofuranose  (cytosol)
   Genes: contig_36_77824_76868

22. beta-D-Fructose 1,6-bisphosphate 1-phosphohydrolase, EC 3.1.3.11
   H2O + 1,6-di-O-phosphonato-beta-D-fructofuranose => Phosphate + 6-O-phosphonato-beta-D-fructofuranose  (cytosol)

23. CTP:D-fructose-6-phosphate 1-phosphotransferase, EC 2.7.1.11
   CTP + 6-O-phosphonato-beta-D-fructofuranose => H+ + CDP + 1,6-di-O-phosphonato-beta-D-fructofuranose  (cytosol)
   Genes: contig_36_77824_76868

24. Fructose-bisphosphatase, EC 3.1.3.11
   H2O + 1,6-di-O-phosphonato-beta-D-fructofuranose => Phosphate + D-fructose-6-phosphate  (cytosol)

25. D-glucose-6-phosphate aldose-ketose-isomerase, EC 5.3.1.9
   D-glucose-6-phosphate <=> D-fructose-6-phosphate  (cytosol)
   Genes: contig_4_163804_162539
   KEGG R00771; MetaNetX MNXR106678

26. beta-D-Glucose 6-phosphate ketol-isomerase, EC 5.3.1.9
   beta-D-Glucose 6-phosphate <=> D-fructose-6-phosphate  (cytosol)
   Genes: contig_4_163804_162539

27. UTP:D-fructose-6-phosphate 1-phosphotransferase, EC 2.7.1.11
   UTP + 6-O-phosphonato-beta-D-fructofuranose => H+ + UDP + 1,6-di-O-phosphonato-beta-D-fructofuranose  (cytosol)
   Genes: contig_36_77824_76868

28. alpha-D-Glucose 6-phosphate ketol-isomerase, EC 5.3.1.9
   6-O-phosphonato-alpha-D-glucopyranose <=> 6-O-phosphonato-beta-D-fructofuranose  (cytosol)
   Genes: contig_4_163804_162539

29. ATP:D-fructose-6-phosphate 1-phosphotransferase, EC 2.7.1.11
   ATP + 6-O-phosphonato-beta-D-fructofuranose => H+ + ADP + 1,6-di-O-phosphonato-beta-D-fructofuranose  (cytosol)
   Genes: contig_36_77824_76868

30. CTP:Sedoheptulose 7-phosphate 1-phosphotransferase, EC 2.7.1.11
   CTP + Sedoheptulose7-phosphate => H+ + CDP + Sedoheptulose 1,7-bisphosphate  (cytosol)
   Genes: contig_36_77824_76868

31. CTP:D-Tagatose 6-phosphate 1-phosphotransferase, EC 2.7.1.11
   CTP + D-Tagatose 6-phosphate => H+ + CDP + D-Tagatose 1,6-biphosphate  (cytosol)
   Genes: contig_36_77824_76868
   KEGG R03237; MetaNetX MNXR108039

32. UTP:pyruvate 2-O-phosphotransferase, EC 2.7.1.40
   H+ + UDP + Phosphoenolpyruvate => Pyruvate + UTP  (cytosol)
   Genes: contig_36_76800_75406
   KEGG R00659; MetaNetX MNXR103372

33. UTP:Sedoheptulose 7-phosphate 1-phosphotransferase, EC 2.7.1.11
   UTP + Sedoheptulose7-phosphate => H+ + UDP + Sedoheptulose 1,7-bisphosphate  (cytosol)
   Genes: contig_36_77824_76868

34. UTP:D-Tagatose 6-phosphate 1-phosphotransferase, EC 2.7.1.11
   UTP + D-Tagatose 6-phosphate => H+ + UDP + D-Tagatose 1,6-biphosphate  (cytosol)
   Genes: contig_36_77824_76868
   KEGG R03238; MetaNetX MNXR108040

35. dATP:pyruvate 2-O-phosphotransferase, EC 2.7.1.40
   H+ + Phosphoenolpyruvate + dADP => Pyruvate + dATP  (cytosol)
   Genes: contig_36_76800_75406
   KEGG R01138; MetaNetX MNXR97145

36. dGTP:pyruvate 2-O-phosphotransferase, EC 2.7.1.40
   H+ + Phosphoenolpyruvate + dGDP => Pyruvate + dGTP  (cytosol)
   Genes: contig_36_76800_75406
   KEGG R01858; MetaNetX MNXR95613

37. NTP:pyruvate O2-phosphotransferase, EC 2.7.1.40
   H+ + Phosphoenolpyruvate + NDP => Pyruvate + NTP  (cytosol)
   Genes: contig_36_76800_75406
   KEGG R02320; MetaNetX MNXR107441

38. 2,3-bisphospho-D-glycerate 2-phosphohydrolase, EC 5.4.2.11, 3.1.3.13
   H2O + DPG => Phosphate + 2 H+ + 3-Phosphoglycerate  (cytosol)
   Genes: contig_4_122465_121722

39. 2-Phospho-D-glycerate 2,3-phosphomutase, EC 5.4.2.12
   2-Phospho-D-glycerate <=> 3-Phosphoglycerate  (cytosol)
   Genes: contig_4_122465_121722 or contig_43_267644_266067
   KEGG R01518; MetaNetX MNXR102547

40. ATP:Sedoheptulose 7-phosphate 1-phosphotransferase, EC 2.7.1.11
   ATP + Sedoheptulose7-phosphate => H+ + ADP + Sedoheptulose 1,7-bisphosphate  (cytosol)
   Genes: contig_36_77824_76868
   KEGG R01843; MetaNetX MNXR102510

41. alpha-D-Glucose 6-phosphate ketol-isomerase, EC 5.3.1.9
   D-glucose-6-phosphate <=> beta-D-Glucose 6-phosphate  (cytosol)
   Genes: contig_4_163804_162539

42. ATP:D-tagatose-6-phosphate 1-phosphotransferase, EC 2.7.1.11
   ATP + D-Tagatose 6-phosphate => H+ + ADP + D-Tagatose 1,6-biphosphate  (cytosol)
   Genes: contig_36_77824_76868 or contig_53_42701_41799
   KEGG R03236; MetaNetX MNXR102509

43. 3-Phospho-D-erythronate hydro-lyase, EC 4.2.1.11
   3-Phospho-D-erythronate <=> H2O + Phosphoenol-4-deoxy-3-tetrulosonate  (cytosol)
   Genes: contig_53_288863_287571
   KEGG R04206; MetaNetX MNXR108733